One subsystem of L_lactis_3A (DriesClose/Validation-PaRMMoSaHN), a genome-scale metabolic model of an organism or community that the file does not name: 17 reactions and 1 gene.

- Acyl-CoA + 2-Acyl-sn-glycerol 3-phosphate => H+ + CoA + 1,2-diacyl-sn-glycerol 3-phosphate in the cytosol. Acyl-CoA:2-acyl-sn-glycerol-3-phosphate O-acyltransferase (EC 2.3.1.51), encoded by EABAIN_00450.
- H+ + Dodecanoyl-ACP + 1-dodecanoyl-sn-glycerol 3-phosphate => ACP + 1,2-didodecanoyl-sn-glycerol 3-phosphate in the cytosol. 1-tetradecanoyl-sn-glycerol 3-phosphate O-acyltransferase (n-C12:0) (EC 2.3.1.51), encoded by EABAIN_00450.
- H+ + Myristoyl-ACP + 1-tetradecanoyl-sn-glycerol 3-phosphate <=> ACP + 1,2-ditetradecanoyl-sn-glycerol 3-phosphate in the cytosol. 1-tetradecanoyl-sn-glycerol 3-phosphate O-acyltransferase (n-C14:0) (EC 2.3.1.51), encoded by EABAIN_00450.
- Tetradecenoyl-ACP + 1-tetradec-7-enoyl-sn-glycerol 3-phosphate => ACP + 1,2-ditetradec-7-enoyl-sn-glycerol 3-phosphate in the cytosol. 1-tetradec-7-enoyl-sn-glycerol 3-phosphate O-acyltransferase (n-C14:1) (EC 2.3.1.51), encoded by EABAIN_00450.
- Palmitoyl-ACP + 1-hexadecanoyl-sn-glycerol 3-phosphate => ACP + 1,2-dihexadecanoyl-sn-glycerol 3-phosphate in the cytosol. 1-hexadecanoyl-sn-glycerol 3-phosphate O-acyltransferase (n-C16:0) (EC 2.3.1.51), encoded by EABAIN_00450.
- Hexadecenoyl-ACP + 1-hexadec-9-enoyl-sn-glycerol 3-phosphate => ACP + 1,2-dihexadec-9-enoyl-sn-glycerol 3-phosphate in the cytosol. 1-hexadec-7-enoyl-sn-glycerol 3-phosphate O-acyltransferase (n-C16:1) (EC 2.3.1.51), encoded by EABAIN_00450.
- H+ + Octadecanoyl-ACP + 1-octadecanoyl-sn-glycerol 3-phosphate => ACP + 1,2-dioctadecanoyl-sn-glycerol 3-phosphate in the cytosol. 1-octadecanoyl-sn-glycerol 3-phosphate O-acyltransferase (n-C18:0) (EC 2.3.1.51), encoded by EABAIN_00450.
- Octadecenoyl-ACP + 1-octadec-11-enoyl-sn-glycerol 3-phosphate => ACP + 1,2-dioctadec-11-enoyl-sn-glycerol 3-phosphate in the cytosol. 1-octadec-7-enoyl-sn-glycerol 3-phosphate O-acyltransferase (n-C18:1) (EC 2.3.1.51), encoded by EABAIN_00450.
- Palmitoyl-CoA + 1-hexadecanoyl-sn-glycerol 3-phosphate => CoA + 1,2-dihexadecanoyl-sn-glycerol 3-phosphate in the cytosol. palmitoyl-1-acylglycerol-3-phosphate O-acyltransferase (EC 2.3.1.51), encoded by EABAIN_00450.
- H+ + Myristoyl-CoA + 1-tetradecanoyl-sn-glycerol 3-phosphate => CoA + 1,2-ditetradecanoyl-sn-glycerol 3-phosphate in the cytosol. myristoyl-1-acylglycerol-3-phosphate O-acyltransferase (EC 2.3.1.51), encoded by EABAIN_00450.
- H+ + strcoa + 1-octadecanoyl-sn-glycerol 3-phosphate => CoA + 1,2-dioctadecanoyl-sn-glycerol 3-phosphate in the cytosol. stearoyl-1-acylglycerol-3-phosphate O-acyltransferase (EC 2.3.1.51), encoded by EABAIN_00450.
- fa11coa + 1-isoheptadecanoyl-sn-glycerol 3-phosphate => H+ + CoA + 1,2-diisoheptadecanoyl-sn-glycerol 3-phosphate in the cytosol. isoheptadecanoyl-1-acylglycerol-3-phosphate O-acyltransferase (EC 2.3.1.51), encoded by EABAIN_00450.
- fa12coa + 1-anteisoheptadecanoyl-sn-glycerol 3-phosphate => H+ + CoA + 1,2-dianteisoheptadecanoyl-sn-glycerol 3-phosphate in the cytosol. anteisoheptadecanoyl-1-acylglycerol-3-phosphate O-acyltransferase (EC 2.3.1.51), encoded by EABAIN_00450.
- fa1coa + 1-isotetradecanoyl-sn-glycerol 3-phosphate => H+ + CoA + 1,2-diisotetradecanoyl-sn-glycerol 3-phosphate in the cytosol. isotetradecanoyl-1-acylglycerol-3-phosphate O-acyltransferase (EC 2.3.1.51), encoded by EABAIN_00450.
- fa3coa + 1-isopentadecanoyl-sn-glycerol 3-phosphate => H+ + CoA + 1,2-diisopentadecanoyl-sn-glycerol 3-phosphate in the cytosol. isopentadecanoyl-1-acylglycerol-3-phosphate O-acyltransferase (EC 2.3.1.51), encoded by EABAIN_00450.
- fa4coa + 1-anteisopentadecanoyl-sn-glycerol 3-phosphate => H+ + CoA + 1,2-dianteisopentadecanoyl-sn-glycerol 3-phosphate in the cytosol. anteisopentadecanoyl-1-acylglycerol-3-phosphate O-acyltransferase (EC 2.3.1.51), encoded by EABAIN_00450.
- fa6coa + 1-isohexadecanoyl-sn-glycerol 3-phosphate => H+ + CoA + 1,2-diisohexadecanoyl-sn-glycerol 3-phosphate in the cytosol. isohexadecanoyl-1-acylglycerol-3-phosphate O-acyltransferase (EC 2.3.1.51), encoded by EABAIN_00450.

Subsystem: stigma estolide biosynthesis